Pyrimidine metabolism in an organism or community that the file does not name
Subsystem of Peptostreptococcus_0 (cgj-tang/MAMBO_MCMC_run), a genome-scale metabolic model of an organism or community that the file does not name. It holds 51 reactions and 33 genes.
The model file names no subsystems; reactions are grouped by the subsystem or pathway that their identifiers have in BiGG, VMH, KEGG or MetaCyc, so a group may be only a fragment of its pathway.

1. GTP:cytidine 5'-phosphotransferase, EC 2.7.1.-, 2.7.1.48
   GTP + Cytidine <-> GDP + CMP  (cytosol_0)
   Genes: (kb|g.2613.peg.1720) or (kb|g.2613.peg.999)

2. dGTP:uridine 5'-phosphotransferase, EC 2.7.1.48
   dGTP + Uridine <-> UMP + dGDP  (cytosol_0)
   Genes: kb|g.2613.peg.999

3. dCTP:uridine 5'-phosphotransferase, EC 2.7.1.48
   Uridine + dCTP <-> UMP + dCDP  (cytosol_0)
   Genes: kb|g.2613.peg.999

4. dTTP:uridine 5'-phosphotransferase, EC 2.7.1.48
   Uridine + TTP <-> UMP + dTDP  (cytosol_0)
   Genes: kb|g.2613.peg.999

5. ITP:uridine 5'-phosphotransferase, EC 2.7.1.48
   ITP + Uridine <-> IDP + UMP  (cytosol_0)
   Genes: (kb|g.2613.peg.1720) or (kb|g.2613.peg.999)

6. ITP:cytidine 5'-phosphotransferase, EC 2.7.1.48
   ITP + Cytidine <-> CMP + IDP  (cytosol_0)
   Genes: kb|g.2613.peg.578

7. UTP:uridine 5'-phosphotransferase, EC 2.7.1.48
   UTP + Uridine <-> UDP + UMP  (cytosol_0)
   Genes: kb|g.2613.peg.999

8. dUTP:uridine 5'-phosphotransferase, EC 2.7.1.48
   Uridine + dUTP <-> UMP + dUDP  (cytosol_0)
   Genes: kb|g.2613.peg.999

9. dATP:uridine 5'-phosphotransferase, EC 2.7.1.48
   dATP + Uridine <-> UMP + dADP  (cytosol_0)
   Genes: kb|g.2613.peg.999

10. ATP:nucleoside-phosphate phosphotransferase, EC 2.7.4.14, 2.7.4.22, 2.7.4.4
   ATP + UMP <-> ADP + UDP  (cytosol_0)
   Genes: kb|g.2613.peg.421

11. ATP:uridine 5'-phosphotransferase, EC 2.7.1.48
   ATP + Uridine <-> ADP + UMP  (cytosol_0)
   Genes: (kb|g.2613.peg.1720) or (kb|g.2613.peg.999)

12. GTP:uridine 5'-phosphotransferase, EC 2.7.1.48
   GTP + Uridine <-> GDP + UMP  (cytosol_0)
   Genes: (kb|g.2613.peg.1720) or (kb|g.2613.peg.999)

13. dATP:cytidine 5'-phosphotransferase, EC 2.7.1.48
   dATP + Cytidine <-> CMP + dADP  (cytosol_0)
   Genes: kb|g.2613.peg.999

14. dUTP:cytidine 5'-phosphotransferase, EC 2.7.1.48
   dUTP + Cytidine <-> CMP + dUDP  (cytosol_0)
   Genes: kb|g.2613.peg.999

15. ATP:dTMP phosphotransferase, EC 2.7.4.4, 2.7.4.9
   ATP + dUMP <-> ADP + dUDP  (cytosol_0)
   Genes: kb|g.2613.peg.421

16. dTTP:cytidine 5'-phosphotransferase, EC 2.7.1.48
   TTP + Cytidine <-> CMP + dTDP  (cytosol_0)
   Genes: kb|g.2613.peg.999

17. ATP:dTMP phosphotransferase, EC 2.7.4.12, 2.7.4.13, 2.7.4.9
   ATP + dTMP <-> ADP + dTDP  (cytosol_0)
   Genes: kb|g.2613.peg.1180

18. ATP:CMP phosphotransferase, EC 2.7.4.14, 2.7.4.25
   ATP + dCMP <-> ADP + dCDP  (cytosol_0)
   Genes: kb|g.2613.peg.578

19. dCTP:cytidine 5'-phosphotransferase, EC 2.7.1.48
   dCTP + Cytidine <-> CMP + dCDP  (cytosol_0)
   Genes: kb|g.2613.peg.999

20. dGTP:cytidine 5'-phosphotransferase, EC 2.7.1.48
   dGTP + Cytidine <-> CMP + dGDP  (cytosol_0)
   Genes: kb|g.2613.peg.999

21. ATP:deoxyuridine 5'-phosphotransferase, EC 2.7.1.21
   ATP + Deoxyuridine <-> ADP + dUMP  (cytosol_0)
   Genes: kb|g.2613.peg.575

22. 5,10-Methylenetetrahydrofolate:dUMP C-methyltransferase, EC 2.1.1.45
   5-10-Methylenetetrahydrofolate + dUMP -> dTMP + Dihydrofolate  (cytosol_0)
   Genes: kb|g.2613.peg.1807

23. ATP:thymidine 5'-phosphotransferase, EC 2.7.1.21
   ATP + Thymidine <-> ADP + dTMP  (cytosol_0)
   Genes: kb|g.2613.peg.575

24. 5,6-Dihydrouracil:NADP+ oxidoreductase, EC 1.3.1.2
   NADP + Hydrouracil <-> NADPH + H+ + Uracil  (cytosol_0)
   Genes: kb|g.2613.peg.233

25. Uracil hydro-lyase (adding D-ribose 5-phosphate), EC 3.2.-.-, 4.2.1.70
   Uracil + ribose-5-phosphate -> H2O + Pseudouridine 5'-phosphate  (cytosol_0)
   Genes: ((kb|g.2613.peg.1316) and (kb|g.2613.peg.1578)) or unknown genes and (kb|g.2613.peg.1617) and (kb|g.2613.peg.10) and unknown gene and (kb|g.2613.peg.84))

26. Uridine:orthophosphate ribosyltransferase, EC 2.4.2.2, 2.4.2.3
   Phosphate + H+ + Uridine <-> Uracil + Ribose 1-phosphate  (cytosol_0)
   Genes: kb|g.2613.peg.260

27. deoxyuridine:orthophosphate 2-deoxy-D-ribosyltransferase, EC 2.4.2.1, 2.4.2.23, 2.4.2.3
   Phosphate + H+ + Deoxyuridine <-> Uracil + deoxyribose-1-phosphate  (cytosol_0)
   Genes: (kb|g.2613.peg.260) or (kb|g.2613.peg.1625)

28. Cytidine:orthophosphate alpha-D-ribosyltransferase, EC 2.4.2.2
   Phosphate + H+ + Cytidine <-> Cytosine + Ribose 1-phosphate  (cytosol_0)
   Genes: kb|g.2613.peg.260

29. 5,6-Dihydrouracil amidohydrolase, EC 3.5.2.2
   H2O + Hydrouracil -> H+ + 3-Ureidopropanoate  (cytosol_0)
   Genes: kb|g.2613.peg.1388

30. N-Carbamoyl-beta-alanine amidohydrolase, EC 3.5.1.6
   H2O + 2 H+ + 3-Ureidopropanoate -> CO2 + NH3 + beta-Alanine  (cytosol_0)
   Genes: kb|g.2613.peg.1424

31. P1,P4-Bis(5'-nucleosyl)-tetraphosphate nucleotidohydrolase, EC 3.6.1.17
   H2O + UppppU -> UTP + UMP  (cytosol_0)
   Genes: kb|g.2613.peg.1206

32. Ribonucleotide reductase: UTP, EC 1.17.4.2
   UTP + trdrd -> H2O + dUTP + trdox  (cytosol_0)
   Genes: kb|g.2613.peg.599

33. dUTP nucleotidohydrolase, EC 3.6.1.19, 3.6.1.23
   H2O + dUTP -> PPi + dUMP  (cytosol_0)
   Genes: kb|g.2613.peg.1150

34. TRDR, EC 1.6.4.5, 1.8.1.9
   NADPH + H+ + trdox <-> NADP + trdrd  (cytosol_0)
   Genes: (kb|g.2613.peg.822) or (kb|g.2613.peg.1607)

35. 2'-Deoxycytidine diphosphate:oxidized-thioredoxin 2'-oxidoreductase, EC 1.17.4.1
   CDP + trdrd -> H2O + dCDP + trdox  (cytosol_0)
   Genes: (kb|g.2613.peg.333) and unknown gene and (kb|g.2613.peg.498)

36. Ribonucleotide reductase: CTP, EC 1.17.4.2
   CTP + trdrd -> H2O + dCTP + trdox  (cytosol_0)
   Genes: kb|g.2613.peg.599

37. dCTP aminohydrolase, EC 3.5.4.13
   H2O + H+ + dCTP -> NH3 + dUTP  (cytosol_0)
   Genes: kb|g.2613.peg.942

38. 2'-Deoxyuridine 5'-diphosphate:oxidized-thioredoxin, EC 1.17.4.1
   UDP + trdrd -> H2O + dUDP + trdox  (cytosol_0)
   Genes: (kb|g.2613.peg.333) and unknown gene and (kb|g.2613.peg.498)

39. UTP:cytidine 5'-phosphotransferase, EC 2.7.1.48
   UTP + Cytidine <-> UDP + CMP  (cytosol_0)
   Genes: (kb|g.2613.peg.1720) or (kb|g.2613.peg.999)

40. CTP aminohydrolase, EC 3.5.4.13
   H2O + CTP + H+ <-> NH3 + UTP  (cytosol_0)
   Genes: kb|g.2613.peg.942

41. (S)-Dihydroorotate:oxygen oxidoreductase, EC 1.3.3.1, 1.3.98.1
   O2 + S-Dihydroorotate -> H2O2 + Orotate  (cytosol_0)
   Genes: (kb|g.2613.peg.291) and (kb|g.2613.peg.626)

42. Orotidine-5'-phosphate:pyrophosphate phosphoribosyltransferase, EC 2.4.2.10
   PRPP + Orotate -> PPi + Orotidylic acid  (cytosol_0)
   Genes: kb|g.2613.peg.242

43. Orotidine-5'-phosphate carboxy-lyase, EC 4.1.1.23
   H+ + Orotidylic acid -> CO2 + UMP  (cytosol_0)
   Genes: kb|g.2613.peg.539

44. ATP:CMP phosphotransferase, EC 2.7.4.14, 2.7.4.25
   ATP + CMP <-> ADP + CDP  (cytosol_0)
   Genes: kb|g.2613.peg.578

45. (S)-Dihydroorotate amidohydrolase, EC 3.5.2.3
   H2O + S-Dihydroorotate <-> H+ + N-Carbamoyl-L-aspartate  (cytosol_0)
   Genes: kb|g.2613.peg.310

46. 5,6-Dihydrothymine:NADP+ oxidoreductase, EC 1.3.1.2
   NADP + Dihydrothymine <-> NADPH + H+ + Thymine  (cytosol_0)
   Genes: kb|g.2613.peg.233

47. Carbon-dioxide:L-glutamine amido-ligase (ADP-forming,, EC 6.3.5.5
   H2O + 2 ATP + L-Glutamine + H2CO3 -> 2 ADP + Phosphate + L-Glutamate + H+ + Carbamoylphosphate  (cytosol_0)
   Genes: (kb|g.2613.peg.393) and (kb|g.2613.peg.295)

48. Carbamoyl-phosphate:L-aspartate carbamoyltransferase, EC 2.1.3.2
   L-Aspartate + Carbamoylphosphate -> Phosphate + 2 H+ + N-Carbamoyl-L-aspartate  (cytosol_0)
   Genes: kb|g.2613.peg.437

49. 5,6-Dihydrothymine amidohydrolase, EC 3.5.2.2
   H2O + Dihydrothymine -> H+ + 3-Ureidoisobutyrate  (cytosol_0)
   Genes: kb|g.2613.peg.1388

50. 3-Ureidoisobutyrate amidohydrolase, EC 3.5.1.6
   H2O + 2 H+ + 3-Ureidoisobutyrate -> CO2 + NH3 + 3-Aminoisobutanoate  (cytosol_0)
   Genes: kb|g.2613.peg.1424

51. ATP:cytidine 5'-phosphotransferase, EC 2.7.1.-, 2.7.1.213, 2.7.1.48
   ATP + Cytidine <-> ADP + CMP  (cytosol_0)
   Genes: (kb|g.2613.peg.1720) or (kb|g.2613.peg.999)